Cardiolipin Biosynthesis CL(a-13:0/i-13:0/18:0/21:0) (PW386231)

Organism: Homo sapiens
Category: Metabolic

Summary:
Cardiolipin (CL) is an important component of the inner mitochondrial membrane where it constitutes about 20% of the total lipid composition. It is essential for the optimal function of numerous enzymes that are involved in mitochondrial energy metabolism (Wikipedia). Cardiolipin biosynthesis occurs mainly in the mitochondria, but there also exists an alternative synthesis route for CDP-diacylglycerol that takes place in the endoplasmic reticulum. This second route may supplement this pathway. All membrane-localized enzymes are coloured dark green in the image. First, dihydroxyacetone phosphate (or glycerone phosphate) from glycolysis is used by the cytosolic enzyme glycerol-3-phosphate dehydrogenase [NAD(+)] to synthesize sn-glycerol 3-phosphate. Second, the mitochondrial outer membrane enzyme glycerol-3-phosphate acyltransferase esterifies an acyl-group to the sn-1 position of sn-glycerol 3-phosphate to form 1-acyl-sn-glycerol 3-phosphate (lysophosphatidic acid or LPA). Third, the enzyme 1-acyl-sn-glycerol-3-phosphate acyltransferase converts LPA into phosphatidic acid (PA or 1,2-diacyl-sn-glycerol 3-phosphate) by esterifying an acyl-group to the sn-2 position of the glycerol backbone. PA is then transferred to the inner mitochondrial membrane to continue cardiolipin synthesis. Fourth, magnesium-dependent phosphatidate cytidylyltransferase catalyzes the conversion of PA into CDP-diacylglycerol. Fifth, CDP-diacylglycerol--glycerol-3-phosphate 3-phosphatidyltransferase synthesizes phosphatidylglycerophosphate (PGP). Sixth, phosphatidylglycerophosphatase and protein-tyrosine phosphatase dephosphorylates PGP to form phosphatidylglycerol (PG). Last, cardiolipin synthase catalyzes the synthesis of cardiolipin by transferring a phosphatidyl group from a second CDP-diacylglycerol to PG. It requires a divalent metal cation cofactor.

Proteins:
Glycerol-3-phosphate dehydrogenase [NAD(+)], cytoplasmic (GPD1, P21695); 1-Acyl-sn-glycerol-3-phosphate acyltransferase epsilon (AGPAT5, Q9NUQ2); Phosphatidate cytidylyltransferase 2 (CDS2, O95674); CDP-diacylglycerol--glycerol-3-phosphate 3-phosphatidyltransferase, mitochondrial (PGS1, Q32NB8); Phosphatidylglycerophosphatase and protein-tyrosine phosphatase 1 (PTPMT1, Q8WUK0); Cardiolipin synthase (CRLS1, Q9UJA2); Glycerol-3-phosphate acyltransferase

Genes in the diagram:
GPAM

Metabolites:
Anteisotridecanoyl-CoA; CDP-DG(a-13:0/i-13:0); Coenzyme A; Cytidine monophosphate; Cytidine triphosphate; Dihydroxyacetone phosphate; Glycerol 3-phosphate; Hydrogen Ion; Isotridecanoyl-CoA; LysoPA(a-13:0/0:0); NAD; NADH; PA(a-13:0/i-13:0); PG(16:0/16:0); PGP(a-13:0/i-13:0); Phosphate; Pyrophosphate; Water

Reactions among these elements:
1. Dihydroxyacetone phosphate + NADH => Glycerol 3-phosphate + NAD; catalyst: Glycerol-3-phosphate dehydrogenase [NAD(+)], cytoplasmic (GPD1)
2. Anteisotridecanoyl-CoA + Glycerol 3-phosphate => Coenzyme A + LysoPA(a-13:0/0:0); catalyst: Glycerol-3-phosphate acyltransferase (GPAM)
3. LysoPA(a-13:0/0:0) + Isotridecanoyl-CoA => PA(a-13:0/i-13:0) + Coenzyme A; catalyst: 1-Acyl-sn-glycerol-3-phosphate acyltransferase epsilon (AGPAT5)
4. Cytidine triphosphate + PA(a-13:0/i-13:0) => Pyrophosphate + CDP-DG(a-13:0/i-13:0); catalyst: Phosphatidate cytidylyltransferase 2 (CDS2)
5. CDP-DG(a-13:0/i-13:0) + Glycerol 3-phosphate => PGP(a-13:0/i-13:0) + Cytidine monophosphate; catalyst: CDP-diacylglycerol--glycerol-3-phosphate 3-phosphatidyltransferase, mitochondrial (PGS1)

References:
PMID 16678169, PMID 21173190, PMID 22409430, PMID 18238778, PMID 16460752